Lactobacillus saniviri JCM 17471 = DSM 24301 (Tjmoutinho/Lactobacillus): Reactions with no subsystem (part 2 of 2)
Organism: Lacticaseibacillus saniviri JCM 17471 = DSM 24301
259 reactions and 249 genes.

reaction | equation | compartment | EC | gene rule | PMID
8-methyl-3-oxo-decanoyl-ACP:NADP+ oxidoreductase | NADPH + H+ + 8-methyl-3-oxo-decanoyl-ACP => NADP + 8-methyl-3-hydroxy-decanoyl-ACP | cytosol | 1.1.1.0 | - | -
8-methyl-3-hydroxy-decanoyl-ACP hydro-lyase | 8-methyl-3-hydroxy-decanoyl-ACP => H2O + 8-methyl-trans-dec-2-enoyl-ACP | cytosol | 4.2.1.0 | - | -
8-methyl-trans-dec-2-enoyl-ACP:NADP+ oxidoreductase (A-specific) | NADPH + H+ + 8-methyl-trans-dec-2-enoyl-ACP => NADP + 8-methyl-decanoyl-ACP | cytosol | 1.3.1.0 | - | -
8-methyl-decanoyl-ACP:malonyl-[acyl-carrier-protein] C-acyltransferase (decarboxylating) | Malonyl-acyl-carrierprotein- + 8-methyl-decanoyl-ACP => CO2 + ACP + 10-methyl-3-oxo-dodecanoyl-ACP | cytosol | 2.3.1.0 | 1293598_._3_._peg_._1871 and 1293598_._3_._peg_._1876 | -
10-methyl-3-oxo-dodecanoyl-ACP:NADP+ oxidoreductase | NADPH + H+ + 10-methyl-3-oxo-dodecanoyl-ACP => NADP + 10-methyl-3-hydroxy-dodecanoyl-ACP | cytosol | 1.1.1.0 | - | -
10-methyl-3-hydroxy-dodecanoyl-ACP hydro-lyase | 10-methyl-3-hydroxy-dodecanoyl-ACP => H2O + 10-methyl-trans-dodec-2-enoyl-ACP | cytosol | 4.2.1.0 | - | -
10-methyl-trans-dodec-2-enoyl-ACP:NADP+ oxidoreductase (A-specific) | NADPH + H+ + 10-methyl-trans-dodec-2-enoyl-ACP => NADP + 10-methyl-dodecanoyl-ACP | cytosol | 1.3.1.0 | - | -
10-methyl-dodecanoyl-ACP:malonyl-[acyl-carrier-protein] C-acyltransferase (decarboxylating) | Malonyl-acyl-carrierprotein- + 10-methyl-dodecanoyl-ACP => CO2 + ACP + 12-methyl-3-oxo-tetra-decanoyl-ACP | cytosol | 2.3.1.0 | 1293598_._3_._peg_._1871 and 1293598_._3_._peg_._1876 | -
12-methyl-3-oxo-tetra-decanoyl-ACP:NADP+ oxidoreductase | NADPH + H+ + 12-methyl-3-oxo-tetra-decanoyl-ACP => NADP + 12-methyl-3-hydroxy-tetra-decanoyl-ACP | cytosol | 1.1.1.0 | - | -
12-methyl-3-hydroxy-tetra-decanoyl-ACP hydro-lyase | 12-methyl-3-hydroxy-tetra-decanoyl-ACP => H2O + 12-methyl-trans-tetra-dec-2-enoyl-ACP | cytosol | 4.2.1.0 | - | -
12-methyl-trans-tetra-dec-2-enoyl-ACP:NADP+ oxidoreductase (A-specific) | NADPH + H+ + 12-methyl-trans-tetra-dec-2-enoyl-ACP => NADP + 12-methyl-tetra-decanoyl-ACP | cytosol | 1.3.1.0 | - | -
12-methyl-tetra-decanoyl-ACP:malonyl-[acyl-carrier-protein] C-acyltransferase (decarboxylating) | Malonyl-acyl-carrierprotein- + 12-methyl-tetra-decanoyl-ACP => CO2 + ACP + 14-methyl-3-oxo-hexa-decanoyl-ACP | cytosol | 2.3.1.0 | 1293598_._3_._peg_._1871 and 1293598_._3_._peg_._1876 | -
14-methyl-3-oxo-hexa-decanoyl-ACP:NADP+ oxidoreductase | NADPH + H+ + 14-methyl-3-oxo-hexa-decanoyl-ACP => NADP + 14-methyl-3-hydroxy-hexa-decanoyl-ACP | cytosol | 1.1.1.0 | - | -
14-methyl-3-hydroxy-hexa-decanoyl-ACP hydro-lyase | 14-methyl-3-hydroxy-hexa-decanoyl-ACP => H2O + 14-methyl-trans-hexa-dec-2-enoyl-ACP | cytosol | 4.2.1.0 | - | -
14-methyl-trans-hexa-dec-2-enoyl-ACP:NADP+ oxidoreductase (A-specific) | NADPH + H+ + 14-methyl-trans-hexa-dec-2-enoyl-ACP => NADP + 14-methyl-hexa-decanoyl-ACP | cytosol | 1.3.1.0 | - | -
8-methyl-trans-dec-2-enoyl-ACP:NAD+ oxidoreductase (A-specific) | NADH + H+ + 8-methyl-trans-dec-2-enoyl-ACP => NAD + 8-methyl-decanoyl-ACP | cytosol | 1.3.1.0 | - | -
DNA replication | => DNA replication | cytosol | - | (1293598_._3_._peg_._150 or 1293598_._3_._peg_._151 or 1293598_._3_._peg_._152) and (1293598_._3_._peg_._153 or 1293598_._3_._peg_._154) and (1293598_._3_._peg_._1594 or 1293598_._3_._peg_._1595 or 1293598_._3_._peg_._1596) and (1293598_._3_._peg_._1628 or 1293598_._3_._peg_._1629) and (1293598_._3_._peg_._164 or 1293598_._3_._peg_._165 or 1293598_._3_._peg_._166) and (1293598_._3_._peg_._1934 or 1293598_._3_._peg_._1935 or 1293598_._3_._peg_._1936) and (1293598_._3_._peg_._225 or 1293598_._3_._peg_._226 or 1293598_._3_._peg_._227) and (1293598_._3_._peg_._2409 or 1293598_._3_._peg_._2410) and (1293598_._3_._peg_._2418 or 1293598_._3_._peg_._2419) and (1293598_._3_._peg_._2423 or 1293598_._3_._peg_._3097) and (1293598_._3_._peg_._881 or 1293598_._3_._peg_._882) and 1293598_._3_._peg_._200 and 1293598_._3_._peg_._214 and 1293598_._3_._peg_._2411 and 1293598_._3_._peg_._2420 and 1293598_._3_._peg_._2494 and 1293598_._3_._peg_._272 | -
ATP:guanidinoethyyl-methyl-phosphate phosphotransferase | ATP + Guanidinoethyl methyl phosphate <=> ADP + H+ + N'-Phosphoguanidinoethyl methyl phosphate | cytosol | 2.7.3.7 | 1293598_._3_._peg_._1381 | -
ATP:D-ribose-5-phosphate 1-phosphotransferase | ATP + H+ + ribose-5-phosphate <=> ADP + Ribose 1,5-bisphosphate | cytosol | 2.7.1.18 | 1293598_._3_._peg_._2209 | -
isopentadecanoyl-lipoteichoic acid synthesis (n=24), linked, glucose substituted | 24 UDP-glucose + Isopentadecanoyllipoteichoic acid (n=24), linked, unsubstituted <=> 24 UDP + Isopentadecanoyllipoteichoic acid (n=24), linked, glucose substituted | cytosol | 2.4.1.52 | 1293598_._3_._peg_._3172 | -
isohexadecanoyl-phosphatidate cytidylyltransferase | CTP + 1,2-diisohexadecanoyl-sn-glycerol 3-phosphate <=> PPi + H+ + CDP-1,2-diisohexadecanoylglycerol | cytosol | 2.7.7.41 | 1293598_._3_._peg_._1561 or 1293598_._3_._peg_._1562 | -
rxn03463 | CMP-N-acetylneuraminate + GT1a <=> CMP + H+ + GQ1 | cytosol | 2.4.99.8 | 1293598_._3_._peg_._1643 | -
ATP:nucleoside-phosphate phosphotransferase | ATP + Nucleoside phosphate <=> ADP + NDP | cytosol | 2.7.4.4 | 1293598_._3_._peg_._1634 | -
myristoyl-lipoteichoic acid synthesis (n=24), unlinked, D-alanine substituted | 24 ATP + 24 D-Alanine + Myristoyllipoteichoic acid (n=24), linked, unsubstituted => 24 PPi + 24 AMP + 50 H+ + Myristoyllipoteichoic acid (n=24), linked, D-alanine substituted | cytosol | - | 1293598_._3_._peg_._964 or 1293598_._3_._peg_._965 | -
CDP-diacylglycerol synthetase (n-C14:1) | CTP + 1,2-ditetradec-7-enoyl-sn-glycerol 3-phosphate <=> PPi + H+ + CDP-1,2-ditetradec-7-enoylglycerol | cytosol | 2.7.7.41 | 1293598_._3_._peg_._1561 or 1293598_._3_._peg_._1562 | -
NADH dehydrogenase (menaquinone-8 & 0 protons) | NADH + H+ + Menaquinone 8 => NAD + Menaquinol 8 | cytosol | 1.6.5.3 | 1293598_._3_._peg_._3081 | -
quinone reductase | NADH + H+ + 2-Demethylmenaquinone 8 => NAD + 2-Demethylmenaquinol 8 | cytosol | 1.6.5.2, 1.6.5.3 | 1293598_._3_._peg_._3081 | -
rxn03185 | CMP-N-acetylneuraminate + GD1a <=> CMP + H+ + GT1b | cytosol | 2.4.99.8 | 1293598_._3_._peg_._1643 | -
rxn02687 | NAD + (R)-Mandelate <=> NADH + H+ + Benzoylformate | cytosol | 1.1.1.379, 1.2.1.- | 1293598_._3_._peg_._2445 | -
4-methyl-pentanoyl-ACP:malonyl-[acyl-carrier-protein] C-acyltransferase (decarboxylating) | Malonyl-acyl-carrierprotein- + 4-methyl-pentanoyl-ACP => CO2 + ACP + 6-methyl-3-oxo-heptanoyl-ACP | cytosol | 2.3.1.0 | 1293598_._3_._peg_._1871 and 1293598_._3_._peg_._1876 | -
ATP:sedoheptulose 1-phosphotransferase | ATP + Volemulose <=> ADP + Sedoheptulose 1-phosphate | cytosol | 2.7.1.3 | 1293598_._3_._peg_._1250 or 1293598_._3_._peg_._1251 | -
reduced-riboflavin:NAD+ oxidoreductase | NADH + 2 H+ + Riboflavin <=> NAD + Reduced riboflavin | cytosol | 1.5.1.30, 1.5.1.41 | 1293598_._3_._peg_._1646 | -
2-Acetolactate carboxy-lyase | H+ + ALCTT => CO2 + ACTN | cytosol | 4.1.1.5 | 1293598_._3_._peg_._1000 | -
NAD kinase (dTTP) | NAD + TTP <=> NADP + H+ + dTDP | cytosol | 2.7.1.23 | 1293598_._3_._peg_._2065 | -
methionyl aminopeptidase | H2O + gly-pro-L => Glycine + L-Proline | cytosol | - | (1293598_._3_._peg_._2781 or 1293598_._3_._peg_._2861) or 1293598_._3_._peg_._1650 | -
isotetradecanoyl-phosphatidate cytidylyltransferase | CTP + 1,2-diisotetradecanoyl-sn-glycerol 3-phosphate <=> PPi + H+ + CDP-1,2-diisotetradecanoylglycerol | cytosol | 2.7.7.41 | 1293598_._3_._peg_._1561 or 1293598_._3_._peg_._1562 | -
lactate oxidation | L-Lactate + Ubiquinone-8 => Pyruvate + Ubiquinol-8 | cytosol | 1.1.2.3 | 1293598_._3_._peg_._2474 or 1293598_._3_._peg_._2588 | -
2-Acetolactate pyruvate-lyase (carboxylating) | TPP + ALCTT <=> Pyruvate + 2-Hydroxyethyl-ThPP | cytosol | 2.2.1.6 | 1293598_._3_._peg_._999 | -
6-methyl-heptanoyl-ACP:malonyl-[acyl-carrier-protein] C-acyltransferase (decarboxylating) | Malonyl-acyl-carrierprotein- + 6-methyl-heptanoyl-ACP => CO2 + ACP + 8-methyl-3-oxo-nonanoyl-ACP | cytosol | 2.3.1.0 | 1293598_._3_._peg_._1871 and 1293598_._3_._peg_._1876 | -
Biuret amidohydrolase | H2O + H+ + Biuret <=> CO2 + NH3 + Urea | cytosol | 3.5.1.84 | 1293598_._3_._peg_._302 or 1293598_._3_._peg_._303 or 1293598_._3_._peg_._524 | -
isopentadecanoyl-lipoteichoic acid synthesis (n=24), unlinked, D-alanine substituted | 24 ATP + 24 D-Alanine + Isopentadecanoyllipoteichoic acid (n=24), linked, unsubstituted => 24 PPi + 24 AMP + 48 H+ + Isopentadecanoyllipoteichoic acid (n=24), linked, D-alanine substituted | cytosol | - | 1293598_._3_._peg_._964 or 1293598_._3_._peg_._965 | -
Undecaprenyl-diphospho-N-acetylmuramoyl-(N-acetylglucosamine)- | ATP + NH3 + Undecaprenyl-diphospho-N-acetylmuramoyl-(N-acetylglucosamine)-L-alanyl-D-glutamyl-L-lysyl-D-alanyl-D-alanine => ADP + Phosphate + H+ + Undecaprenyl-diphospho-N-acetylmuramoyl-(N-acetylglucosamine)-L-alanyl-D-glutaminyl-L-lysyl-D-alanyl-D-alanine | cytosol | 6.3.1.2 | 1293598_._3_._peg_._1660 or 1293598_._3_._peg_._1661 | -
guanylate kinase (GMP:dATP) | H+ + dATP + GMP <=> GDP + dADP | cytosol | - | 1293598_._3_._peg_._1634 | -
rxn03282 | NAD + 5beta-Cholestane-3alpha,7alpha,26-triol <=> NADH + H+ + 3alpha,7alpha-Dihydroxy-5beta-cholestan-26-al | cytosol | 1.1.1.1 | 1293598_._3_._peg_._940 or 1293598_._3_._peg_._941 | -
Isomaltose 6-alpha-D-glucanohydrolase | H2O + Brachiose => 2 D-Glucose | cytosol | 3.2.1.10 | 1293598_._3_._peg_._2145 | -
Maltodextrin glucosidase (maltopentaose) | H2O + Maltopentaose <=> D-Glucose + Maltotetraose | cytosol | - | 1293598_._3_._peg_._2145 | -
D-Glucose-1-phosphate:D-glucose-1-phosphate 6-phosphotransferase | 2 H+ + 2 Glucose-1-phosphate <=> D-Glucose + D-glucose-1,6-biphosphate | cytosol | 2.7.1.41 | 1293598_._3_._peg_._565 | -
Maltodextrin glucosidase (maltohexaose) | H2O + Maltohexaose <=> D-Glucose + Maltopentaose | cytosol | - | 1293598_._3_._peg_._2145 | -
Maltodextrin glucosidase (maltotetraose) | H2O + Maltotetraose <=> D-Glucose + Amylotriose | cytosol | - | 1293598_._3_._peg_._2145 | -
D-glucose aldose-ketose-isomerase | D-Glucose <=> D-Fructose | cytosol | 5.3.1.5 | 1293598_._3_._peg_._1032 | -
ATP:D-fructose 6-phosphotransferase | ATP + D-Fructose <=> ADP + H+ + D-fructose-6-phosphate | cytosol | 2.7.1.1, 2.7.1.4 | 1293598_._3_._peg_._3146 or 1293598_._3_._peg_._3222 | -
ITP:D-fructose-6-phosphate 1-phosphotransferase | ITP + D-fructose-6-phosphate <=> H+ + IDP + D-fructose-1,6-bisphosphate | cytosol | 2.7.1.11 | 1293598_._3_._peg_._1008 or 1293598_._3_._peg_._1009 | -
UTP:D-fructose-6-phosphate 1-phosphotransferase | UTP + D-fructose-6-phosphate <=> UDP + H+ + D-fructose-1,6-bisphosphate | cytosol | 2.7.1.11 | 1293598_._3_._peg_._1008 or 1293598_._3_._peg_._1009 | -
ADP:D-fructose-6-phosphate 1-phosphotransferase | ADP + D-fructose-6-phosphate <=> AMP + 2 H+ + D-fructose-1,6-bisphosphate | cytosol | 2.7.1.146 | 1293598_._3_._peg_._3057 | -
CTP:D-fructose-6-phosphate 1-phosphotransferase | CTP + D-fructose-6-phosphate <=> H+ + CDP + D-fructose-1,6-bisphosphate | cytosol | 2.7.1.11 | 1293598_._3_._peg_._1008 or 1293598_._3_._peg_._1009 | -
D-Mannitol-1-phosphate:NAD+ 5-oxidoreductase | NAD + D-mannitol-1-phosphate <=> NADH + H+ + D-fructose-6-phosphate | cytosol | 1.1.1.17 | 1293598_._3_._peg_._1759 or 1293598_._3_._peg_._1759 | -
D-mannose-6-phosphate aldose-ketose-isomerase | D-mannose-6-phosphate <=> D-fructose-6-phosphate | cytosol | 5.3.1.8 | 1293598_._3_._peg_._2212 | -
D-glucose-6-phosphate aldose-ketose-isomerase | D-glucose-6-phosphate <=> D-fructose-6-phosphate | cytosol | 5.3.1.9 | 1293598_._3_._peg_._1032 | -
Maltodextrin glucosidase (maltoheptaose) | H2O + Maltoheptaose <=> D-Glucose + Maltohexaose | cytosol | - | 1293598_._3_._peg_._2145 | -
RNA transcription | => RNA transcription | cytosol | - | (1293598_._3_._peg_._1550 or 1293598_._3_._peg_._1551 or 1293598_._3_._peg_._1552) and (1293598_._3_._peg_._1707 or 1293598_._3_._peg_._1708) and (1293598_._3_._peg_._2354 or 1293598_._3_._peg_._2355) and (1293598_._3_._peg_._862 or 1293598_._3_._peg_._863) and 1293598_._3_._peg_._1597 and 1293598_._3_._peg_._1709 and 1293598_._3_._peg_._2407 and 1293598_._3_._peg_._46 and 1293598_._3_._peg_._864 | -
N-Methylhexanamide amidohydrolase | H2O + N-Methylhexanamide <=> Methanamine + Hexanoate | cytosol | 3.5.1.39 | 1293598_._3_._peg_._2037 | -
CDP-diacylglycerol synthetase (n-C12:0) | CTP + 1,2-didodecanoyl-sn-glycerol 3-phosphate <=> PPi + H+ + CDP-1,2-didodecanoylglycerol | cytosol | 2.7.7.41 | 1293598_._3_._peg_._1561 or 1293598_._3_._peg_._1562 | -
UDP-glucose:1,2-diacyl-3-O-(alpha-D-glucopyranosyl)-sn-glycerol (1->2) glucosyltransferase | UDP-glucose + 1,2-Diacyl-3-O-(alpha-D-glucopyranosyl)-sn-glycerol <=> UDP + Glcalpha1->2Glcalpha1->3acyl2Gro | cytosol | 2.4.1.208 | 1293598_._3_._peg_._3297 or 1293598_._3_._peg_._3298 | -
alpha-D-Hexose 1-phosphate 1,6-phosphomutase | alpha-D-Hexose 1-phosphate <=> alpha-D-Hexose 6-phosphate | cytosol | 5.4.2.2 | 1293598_._3_._peg_._2136 or 1293598_._3_._peg_._2137 | -
isotetradecanoyl-lipoteichoic acid synthesis (n=24), unlinked, D-alanine substituted | 24 ATP + 24 D-Alanine + Isotetradecanoyllipoteichoic acid (n=24), linked, unsubstituted => 24 PPi + 24 AMP + 48 H+ + Isotetradecanoyllipoteichoic acid (n=24), linked, D-alanine substituted | cytosol | - | 1293598_._3_._peg_._964 or 1293598_._3_._peg_._965 | -
aminopeptidase | H2O + Ala-Leu => L-Alanine + L-Leucine | cytosol | 3.4.13.18 | (1293598_._3_._peg_._2781 or 1293598_._3_._peg_._2861) or 1293598_._3_._peg_._1650 | -
Secondary_alcohol:NAD+ oxidoreductase | NAD + Secondary alcohol <=> NADH + H+ + Ketone | cytosol | 1.1.1.1 | 1293598_._3_._peg_._940 or 1293598_._3_._peg_._941 | -
myristoyl-lipoteichoic acid synthesis (n=24), linked, glucose substituted | 24 UDP-glucose + Myristoyllipoteichoic acid (n=24), linked, unsubstituted <=> 24 UDP + Myristoyllipoteichoic acid (n=24), linked, glucose substituted | cytosol | 2.4.1.52 | 1293598_._3_._peg_._3172 | -
Protein biosynthesis | => Protein biosynthesis | cytosol | - | (1293598_._3_._peg_._1394 or 1293598_._3_._peg_._1395) and (1293598_._3_._peg_._1625 or 1293598_._3_._peg_._1626 or 1293598_._3_._peg_._1627) and (1293598_._3_._peg_._1941 or 1293598_._3_._peg_._1942) and (1293598_._3_._peg_._1943 or 1293598_._3_._peg_._1944) and (1293598_._3_._peg_._2058 or 1293598_._3_._peg_._2368) and (1293598_._3_._peg_._21 or 1293598_._3_._peg_._22) and (1293598_._3_._peg_._2372 or 1293598_._3_._peg_._2373) and (1293598_._3_._peg_._2578 or 1293598_._3_._peg_._2579) and (1293598_._3_._peg_._388 or 1293598_._3_._peg_._389) and (1293598_._3_._peg_._41 or 1293598_._3_._peg_._42) and (1293598_._3_._peg_._950 or 1293598_._3_._peg_._951) and 1293598_._3_._peg_._1012 and 1293598_._3_._peg_._1192 and 1293598_._3_._peg_._1297 and 1293598_._3_._peg_._1358 and 1293598_._3_._peg_._1567 and 1293598_._3_._peg_._1580 and 1293598_._3_._peg_._1587 and 1293598_._3_._peg_._1613 and 1293598_._3_._peg_._1651 and 1293598_._3_._peg_._1653 and 1293598_._3_._peg_._1940 and 1293598_._3_._peg_._20 and 1293598_._3_._peg_._2081 and 1293598_._3_._peg_._2101 and 1293598_._3_._peg_._2123 and 1293598_._3_._peg_._2125 and 1293598_._3_._peg_._2339 and 1293598_._3_._peg_._2340 and 1293598_._3_._peg_._2353 and 1293598_._3_._peg_._2356 and 1293598_._3_._peg_._2357 and 1293598_._3_._peg_._2358 and 1293598_._3_._peg_._236 and 1293598_._3_._peg_._2362 and 1293598_._3_._peg_._2363 and 1293598_._3_._peg_._2364 and 1293598_._3_._peg_._2365 and 1293598_._3_._peg_._2366 and 1293598_._3_._peg_._2367 and 1293598_._3_._peg_._2369 and 1293598_._3_._peg_._2370 and 1293598_._3_._peg_._2371 and 1293598_._3_._peg_._2374 and 1293598_._3_._peg_._2375 and 1293598_._3_._peg_._2376 and 1293598_._3_._peg_._2377 and 1293598_._3_._peg_._2378 and 1293598_._3_._peg_._2379 and 1293598_._3_._peg_._2380 and 1293598_._3_._peg_._2381 and 1293598_._3_._peg_._2382 and 1293598_._3_._peg_._2383 and 1293598_._3_._peg_._2408 and 1293598_._3_._peg_._2422 and 1293598_._3_._peg_._2424 and 1293598_._3_._peg_._2448 and 1293598_._3_._peg_._2482 and 1293598_._3_._peg_._2483 and 1293598_._3_._peg_._2493 and 1293598_._3_._peg_._2526 and 1293598_._3_._peg_._2569 and 1293598_._3_._peg_._2621 and 1293598_._3_._peg_._269 and 1293598_._3_._peg_._271 and 1293598_._3_._peg_._2931 and 1293598_._3_._peg_._2932 and 1293598_._3_._peg_._30 and 1293598_._3_._peg_._339 and 1293598_._3_._peg_._396 and 1293598_._3_._peg_._40 and 1293598_._3_._peg_._853 and 1293598_._3_._peg_._854 and 1293598_._3_._peg_._86 and 1293598_._3_._peg_._870 | -
12-methyl-tridecanoyl-ACP:malonyl-[acyl-carrier-protein] C-acyltransferase (decarboxylating) | Malonyl-acyl-carrierprotein- + 12-methyl-tridecanoyl-ACP => CO2 + ACP + 14-methyl-3-oxo-pentadecanoyl-ACP | cytosol | 2.3.1.0 | 1293598_._3_._peg_._1871 and 1293598_._3_._peg_._1876 | -
CDP-diacylglycerol synthetase (n-C16:1) | CTP + 1,2-dihexadec-9-enoyl-sn-glycerol 3-phosphate <=> PPi + H+ + CDP-1,2-dihexadec-9-enoylglycerol | cytosol | 2.7.7.41 | 1293598_._3_._peg_._1561 or 1293598_._3_._peg_._1562 | -
anteisopentadecanoyl-phosphatidate cytidylyltransferase | CTP + 1,2-dianteisopentadecanoyl-sn-glycerol 3-phosphate <=> PPi + H+ + CDP-1,2-dianteisopentadecanoylglycerol | cytosol | 2.7.7.41 | 1293598_._3_._peg_._1561 or 1293598_._3_._peg_._1562 | -
palmitoyl-lipoteichoic acid synthesis (n=24), unlinked, D-alanine substituted | 24 ATP + 24 D-Alanine + Palmitoyllipoteichoic acid (n=24), linked, unsubstituted => 24 PPi + 24 AMP + 48 H+ + Palmitoyllipoteichoic acid (n=24), linked, D-alanine substituted | cytosol | - | 1293598_._3_._peg_._964 or 1293598_._3_._peg_._965 | -
isohexadecanoyl-lipoteichoic acid synthesis (n=24), unlinked, D-alanine substituted | 24 ATP + 24 D-Alanine + Isohexadecanoyllipoteichoic acid (n=24), linked, unsubstituted => 24 PPi + 24 AMP + 48 H+ + Isohexadecanoyllipoteichoic acid (n=24), linked, D-alanine substituted | cytosol | - | 1293598_._3_._peg_._964 or 1293598_._3_._peg_._965 | -
Maltodextrin glucosidase (dextrin) | 5 H2O + Dextrin => 6 D-Glucose | cytosol | - | 1293598_._3_._peg_._2145 | -
anteisopentadecanoyl-lipoteichoic acid synthesis (n=24), linked, glucose substituted | 24 UDP-glucose + Anteisopentadecanoyllipoteichoic acid (n=24), linked, unsubstituted <=> 24 UDP + Anteisopentadecanoyllipoteichoic acid (n=24), linked, glucose substituted | cytosol | 2.4.1.52 | 1293598_._3_._peg_._3172 | -
UDPglucosamine 4-epimerase | UDP-glucosamine <=> UDP-galactosamine | cytosol | 5.1.3.16 | 1293598_._3_._peg_._2672 or 1293598_._3_._peg_._2673 | -
Arbutin 6-phosphate glucohydrolase | H2O + Arbutin-6P <=> D-glucose-6-phosphate + Quinol | cytosol | 3.2.1.86 | 1293598_._3_._peg_._1346 or 1293598_._3_._peg_._2385 or 1293598_._3_._peg_._2391 or 1293598_._3_._peg_._2392 or 1293598_._3_._peg_._3043 or 1293598_._3_._peg_._3223 | -
6-phospho-beta-glucosidase | H2O + Salicin-6P => D-glucose-6-phosphate + Saligenin | cytosol | - | 1293598_._3_._peg_._1346 or 1293598_._3_._peg_._2385 or 1293598_._3_._peg_._2391 or 1293598_._3_._peg_._2392 or 1293598_._3_._peg_._3043 or 1293598_._3_._peg_._3223 | -
citrate oxaloacetate-lyase (forming acetate from the pro-S carboxymethyl group of citrate) | Citrate <=> Acetate + Oxaloacetate | cytosol | 4.1.3.6 | (1293598_._3_._peg_._1205 or 1293598_._3_._peg_._1206) or 1293598_._3_._peg_._1203 or 1293598_._3_._peg_._1207 | -
ATP:erythritol 4-phosphotransferase | ATP + Phycite <=> ADP + D-Erythritol 4-phosphate | cytosol | 2.7.1.27 | 1293598_._3_._peg_._1689 | -
3-Oxooctodecanoyl-ACP:malonyl-[acyl-carrier-protein] C-acyltransferase (decarboxylating) | hexadecanoyl-acp + Malonyl-acyl-carrierprotein- => CO2 + ACP + 3-Oxooctodecanoyl-ACP | cytosol | 2.3.1.0 | 1293598_._3_._peg_._1871 and 1293598_._3_._peg_._1876 | -
rxn04132 | H2O + 5-Hydroxyisourate => CO2 + H+ + (R)-Allantoin | cytosol | - | - | -
L-Lactate dehydrogenase (menaquinone) | L-Lactate + Menaquinone 8 => Pyruvate + Menaquinol 8 | cytosol | 1.1.2.3 | 1293598_._3_._peg_._2474 or 1293598_._3_._peg_._2588 | -
anteisopentadecanoyl-lipoteichoic acid synthesis (n=24), unlinked, D-alanine substituted | 24 ATP + 24 D-Alanine + Anteisopentadecanoyllipoteichoic acid (n=24), linked, unsubstituted => 24 PPi + 24 AMP + 47 H+ + Anteisopentadecanoyllipoteichoic acid (n=24), linked, D-alanine substituted | cytosol | - | 1293598_._3_._peg_._964 or 1293598_._3_._peg_._965 | -
ATP:protein-L-histidine N(pi)-phosphotransferase | ATP + Protein histidine <=> ADP + H+ + Protein N-pros-phosphohistidine | cytosol | 2.7.13.1 | 1293598_._3_._peg_._1058 or 1293598_._3_._peg_._1740 | -
isotetradecanoyl-lipoteichoic acid synthesis (n=24), linked, glucose substituted | 24 UDP-glucose + Isotetradecanoyllipoteichoic acid (n=24), linked, unsubstituted <=> 24 UDP + Isotetradecanoyllipoteichoic acid (n=24), linked, glucose substituted | cytosol | 2.4.1.52 | 1293598_._3_._peg_._3172 | -
CDP-diacylglycerol synthetase (n-C18:1) | CTP + 1,2-dioctadec-11-enoyl-sn-glycerol 3-phosphate <=> PPi + H+ + CDP-1,2-dioctadec-11-enoylglycerol | cytosol | 2.7.7.41 | 1293598_._3_._peg_._1561 or 1293598_._3_._peg_._1562 | -
rxn06750 | CMP-N-acetylneuraminate + GM2 <=> CMP + H+ + GD2 | cytosol | 2.4.99.8 | 1293598_._3_._peg_._1643 | -
CDP-diacylglycerol synthetase (n-C16:0) | CTP + 1,2-dihexadecanoyl-sn-glycerol 3-phosphate <=> PPi + H+ + CDP-1,2-dihexadecanoylglycerol | cytosol | 2.7.7.41 | 1293598_._3_._peg_._1561 or 1293598_._3_._peg_._1562 | -
PPTT | Isopentenyldiphosphate + pendp => PPi + H+ + all-trans-Hexaprenyl diphosphate | cytosol | 2.5.1.-, 2.5.1.33 | (1293598_._3_._peg_._2115 or 1293598_._3_._peg_._2399) or 1293598_._3_._peg_._2114 | -
trans-hexaprenyltranstransferase | Isopentenyldiphosphate + all-trans-Hexaprenyl diphosphate => PPi + H+ + all-trans-Heptaprenyl diphosphate | cytosol | 2.5.1.-, 2.5.1.30 | (1293598_._3_._peg_._2115 or 1293598_._3_._peg_._2399) and 1293598_._3_._peg_._2114 | -
rxn12008 | Isopentenyldiphosphate + all-trans-Heptaprenyl diphosphate => PPi + H+ + Farnesylfarnesylgeraniol | cytosol | 2.5.1.- | - | -
[Protein]-L-serine epimerase | Protein serine <=> [Protein]-D-serine | cytosol | 5.1.1.16 | 1293598_._3_._peg_._967 or 1293598_._3_._peg_._968 | -
ADP:D-ribose-5-phosphate adenylyltransferase | ADP + ribose-5-phosphate <=> Phosphate + ADPribose | cytosol | 2.7.7.35 | 1293598_._3_._peg_._3174 | -
CMP-N-acetylneuraminate:alpha-N-acetylneuraminyl-2,3-beta-D-galactoside alpha-2,8-N-acetylneuraminyltransferase | CMP-N-acetylneuraminate + alpha-N-Acetylneuraminyl-2,3-beta-D-galactosyl-R <=> CMP + H+ + alpha-N-Acetylneuraminyl-2,8-alpha-N-acetylneuraminyl-2,3-beta-D- galactosyl-R | cytosol | 2.4.99.8 | 1293598_._3_._peg_._1643 | -
isohexadecanoyl-lipoteichoic acid synthesis (n=24), linked, glucose substituted | 24 UDP-glucose + Isohexadecanoyllipoteichoic acid (n=24), linked, unsubstituted <=> 24 UDP + Isohexadecanoyllipoteichoic acid (n=24), linked, glucose substituted | cytosol | 2.4.1.52 | 1293598_._3_._peg_._3172 | -
Lysolecithin 2,3-acylmutase | 3-Lysolecithin <=> 2-Lysolecithin | cytosol | 5.4.1.1 | 1293598_._3_._peg_._1074 or 1293598_._3_._peg_._1075 or 1293598_._3_._peg_._1994 | -
isopentadecanoyl-phosphatidate cytidylyltransferase | CTP + 1,2-diisopentadecanoyl-sn-glycerol 3-phosphate <=> PPi + H+ + CDP-1,2-diisopentadecanoylglycerol | cytosol | 2.7.7.41 | 1293598_._3_._peg_._1561 or 1293598_._3_._peg_._1562 | -
Dihydrolipoamide:NAD+ oxidoreductase | NAD + Dihydrolipoamide <=> NADH + H+ + Lipoamide | cytosol | 1.8.1.4 | 1293598_._3_._peg_._292 or 1293598_._3_._peg_._293 | -
6-phospho-beta-D-glucosyl-(1->4)-D-glucose 6-phosphoglucohydrolase | H2O + cellobiose 6-phoshate => D-Glucose + D-glucose-6-phosphate | cytosol | 3.2.1.86 | (1293598_._3_._peg_._1346 or 1293598_._3_._peg_._2385 or 1293598_._3_._peg_._2391 or 1293598_._3_._peg_._2392 or 1293598_._3_._peg_._3043 or 1293598_._3_._peg_._3223) or (1293598_._3_._peg_._1346 or 1293598_._3_._peg_._2385 or 1293598_._3_._peg_._2391 or 1293598_._3_._peg_._2392 or 1293598_._3_._peg_._3043 or 1293598_._3_._peg_._3223) | -
Undecaprenyl-diphospho-N-acetylmuramoyl-(N-acetylglucosamine)- | ATP + NH3 + Undecaprenyl-diphospho-N-acetylmuramoyl--N-acetylglucosamine-L-ala-D-glu-meso-2-6-diaminopimeloyl-D-ala-D-ala => ADP + Phosphate + H+ + Undecaprenyl-diphospho-N-acetylmuramoyl-(N-acetylglucosamine)-L-alanyl-D-glutaminyl-meso-2,6-diaminopimeloyl-D-alanyl-D-alanine | cytosol | 6.3.1.2 | 1293598_._3_._peg_._1660 or 1293598_._3_._peg_._1661 | -
adenylate kinase (Inorganic triphosphate) | AMP + Triphosphate <=> ADP + PPi | cytosol | - | 1293598_._3_._peg_._2360 | -
rxn04133 | H2O + 5-Hydroxyisourate => CO2 + H+ + Allantoin | cytosol | - | - | -
8-methyl-nonanoyl-ACP:malonyl-[acyl-carrier-protein] C-acyltransferase (decarboxylating) | Malonyl-acyl-carrierprotein- + 8-methyl-nonanoyl-ACP => CO2 + ACP + 10-methyl-3-oxo-undecanoyl-ACP | cytosol | 2.3.1.0 | 1293598_._3_._peg_._1871 and 1293598_._3_._peg_._1876 | -
hydrogen peroxide reductase (thioredoxin) | H2O2 + trdrd => 2 H2O + trdox | cytosol | 1.11.1.- | Thioredoxin or Thioredoxin | -
rxn06759 | CMP-N-acetylneuraminate + GM1 <=> CMP + H+ + GD1b | cytosol | 2.4.99.8 | 1293598_._3_._peg_._1643 | -
CDP-diacylglycerol synthetase (n-C14:0) | CTP + 1,2-ditetradecanoyl-sn-glycerol 3-phosphate <=> PPi + H+ + CDP-1,2-ditetradecanoylglycerol | cytosol | 2.7.7.41 | 1293598_._3_._peg_._1561 or 1293598_._3_._peg_._1562 | -
2-dehydropantoate formaldehyde-lyase (3-methyl-2-oxobutanoate-forming) | 2-Dehydropantoate <=> Formaldehyde + 3-Methyl-2-oxobutanoate | cytosol | 2.1.2.11, 4.1.2.12 | 1293598_._3_._peg_._1841 or 1293598_._3_._peg_._1842 | -
formaldehyde:NAD+ oxidoreductase (mycothiol-formylating) | NAD + Formaldehyde + Mycothiol <=> NADH + H+ + S-Formylmycothiol | cytosol | 1.2.1.-, 1.2.1.66 | 1293598_._3_._peg_._2445 | -
10-methyl-undecanoyl-ACP:malonyl-[acyl-carrier-protein] C-acyltransferase (decarboxylating) | Malonyl-acyl-carrierprotein- + 10-methyl-undecanoyl-ACP => CO2 + ACP + 12-methyl-3-oxo-tridecanoyl-ACP | cytosol | 2.3.1.0 | 1293598_._3_._peg_._1871 and 1293598_._3_._peg_._1876 | -
rxn11584 | H2O + Aryl dialkyl phosphate <=> H+ + Phenol + Dialkyl phosphate | cytosol | 3.1.8.1 | 1293598_._3_._peg_._2312 | -
CDP-glycerol:poly(glycerophosphate) glycerophosphotransferase | 45 CDPglycerol + N-Acetyl-beta-D-mannosaminyl-1,4-N-acetyl-D- glucosaminyldiphosphoundecaprenol => 45 CMP + 45 H+ + Prenol-45n teichoic acid | cytosol | 2.7.8.12 | - | -
Poly(glycerol-phosphate) alpha-glucosyltransferase | 45 UDP-glucose + Prenol-45n teichoic acid <=> 45 UDP + Prenol-45n teichoic acid-glucose substituted | cytosol | 2.4.1.52 | 1293598_._3_._peg_._3172 | -
D-alanine-poly(phosphoribitol) ligase | 45 ATP + 45 D-Alanine + Prenol-45n teichoic acid => 45 PPi + 45 AMP + 90 H+ + Prenol-45n teichoic acid-alanine substituted | cytosol | 6.1.1.13 | (1293598_._3_._peg_._964 or 1293598_._3_._peg_._965) and 1293598_._3_._peg_._961 and 1293598_._3_._peg_._962 | -
2-octaprenylphenol hydroxylase | O2 + 2 2-Octaprenylphenol => 2 2-Octaprenyl-6-hydroxyphenol | cytosol | - | - | -
Lysophospholipase L2 (2-acylglycerophosphoethanolamine, n-C18:0) | H+ + Glycerophosphoethanolamine + ocdca => H2O + 2-Acyl-sn-glycero-3-phosphoethanolamine (n-C18:0) | cytosol | 3.1.1.5 | - | -
Phospholipase A1 (phosphatidylethanolamine, n-C18:0) (periplasm) | H+ + ocdca + 2-Acyl-sn-glycero-3-phosphoethanolamine (n-C18:0) => H2O + phosphatidylethanolamine dioctadecanoyl | cytosol | 3.1.1.32 | - | -
S-adenosylmethione:2-demthylmenaquinone methyltransferase (menaquinone 7) | S-Adenosyl-homocysteine + H+ + Menaquinone 7 => S-Adenosyl-L-methionine + 2dmmq7 | cytosol | - | - | -
1,4-dihydroxy-2-naphthoate octaprenyltransferase | NADH + CO2 + PPi + H+ + 2dmmq7 => NAD + 1-4-Dihydroxy-2-naphthoate + all-trans-Heptaprenyl diphosphate | cytosol | - | - | -
TECA4S | H2O + 30 UDP-glucose + 30 UDP-N-acetyl-D-galactosamine => 30 UDP + 30 H+ + 30 UMP + tcam | cytosol | - | - | -
2-octaprenyl-6-methoxyphenol hydroxylase | O2 + 2-Octaprenyl-6-methoxyphenol => H2O + 2-Octaprenyl-6-methoxy-1,4-benzoquinone | cytosol | - | - | -
Lysophospholipase L1 (2-acylglycerophosphoglycerol, n-C18:0) (periplasm) | H+ + ocdca + Glycerophosphoglycerol => H2O + 1-Acyl-sn-glycero-3-phosphoglycerol octadecanoyl | cytosol | 3.1.1.5 | - | -
Phospholipase A2 (phosphatidylglycerol, n-C18:0) (periplasm) | H+ + ocdca + 1-Acyl-sn-glycero-3-phosphoglycerol octadecanoyl => H2O + Phosphatidylglycerol dioctadecanoyl | cytosol | 3.1.1.4 | - | -
stearoyl-cardiolipin synthase | 2 Phosphatidylglycerol dioctadecanoyl => Glycerol + Stearoylcardiolipin (B. subtilis) | cytosol | - | - | -
biotin-carboxyl-carrier-protein:carbon-dioxide ligase (ADP-forming) | ATP + H2CO3 + Holo-[carboxylase] <=> ADP + Phosphate + H+ + Carboxybiotin-carboxyl-carrier protein | cytosol | 6.3.4.14 | (1293598_._3_._peg_._1865 or 1293598_._3_._peg_._1866 or 1293598_._3_._peg_._1867) and 1293598_._3_._peg_._1870 | -
Acetyl-CoA:carbon-dioxide ligase (ADP-forming) | Acetyl-CoA + Carboxybiotin-carboxyl-carrier protein => Malonyl-CoA + Holo-[carboxylase] | cytosol | 6.4.1.2 | (1293598_._3_._peg_._1863 or 1293598_._3_._peg_._1864) and 1293598_._3_._peg_._1862 | -
glycogen synthase (ADPGlc) | ADPglucose + glycogen(n-1) <=> ADP + Glycogen | cytosol | 2.4.1.21 | 1293598_._3_._peg_._1924 or 1293598_._3_._peg_._1925 | -
1,4-alpha-glucan-branching enzyme | Phosphate + Glycogen <=> Glucose-1-phosphate + glycogen(n-1) | cytosol | - | 1293598_._3_._peg_._1926 or 1293598_._3_._peg_._1927 | -